Nucleotide Salvage Pathway in Bacillus subtilis subsp. subtilis str. 168
Subsystem of ah2.chip8.200301_constrained (YahyaFarooqi/AntiGEM), a genome-scale metabolic model of Bacillus subtilis subsp. subtilis str. 168. It holds 30 reactions and 26 genes.
The model file names no subsystems; reactions are grouped by the subsystem or pathway that their identifiers have in BiGG, VMH, KEGG or MetaCyc, so a group may be only a fragment of its pathway.

reaction | equation | compartment | EC | gene rule | PMID
ADNK1: Adenosine kinase | Adenosine + ATP => ADP + AMP + H+ | cytosol | 2.7.1.74, 2.7.1.20 | dck [BSU00140] | - Closed in the default model.
ADK1: Adenylate kinase | AMP + ATP => 2 ADP | cytosol | 2.7.4.3 | adk [BSU01370] | -
DADK: Deoxyadenylate kinase | ATP + DAMP => ADP + DADP | cytosol | 2.7.4.11, 2.7.4.13, 2.7.4.3 | adk [BSU01370] | - Closed in the default model.
NDPK8: Nucleoside-diphosphate kinase (ATP:dADP) | ATP + DADP => ADP + DATP | cytosol | 2.7.4.6 | ndk [BSU22730] | -
CYTDK1: ATP:cytidine 5'-phosphotransferase | ATP + Cytidine => ADP + CMP + H+ | cytosol | 2.7.1.48, 2.7.1.213 | udk [BSU27330] | -
CYTK1: Cytidylate kinase (CMP) | ATP + CMP => ADP + CDP | cytosol | 2.7.4.25, 2.7.4.14 | cmk [BSU22890] | -
NDPK3: Nucleoside-diphosphate kinase (ATP:CDP) | ATP + CDP => ADP + CTP | cytosol | 2.7.4.6 | ndk [BSU22730] | -
RNDR3: Ribonucleoside-diphosphate reductase (CDP) | CDP + Reduced thioredoxin => DCDP + H2O + Oxidized thioredoxin | cytosol | 1.17.4.1 | nrdE [BSU17380] and nrdF [BSU17390] and nrdI [BSU17370] | -
NDPK7: Nucleoside-diphosphate kinase (ATP:dCDP) | ATP + DCDP => ADP + DCTP | cytosol | 2.7.4.6 | ndk [BSU22730] | -
DGK1: Deoxyguanylate kinase (dGMP:ATP) | ATP + DGMP => ADP + DGDP | cytosol | 2.7.4.13, 2.7.4.12, 2.7.4.8 | gmk [BSU15680] | -
NDPK5: Nucleoside-diphosphate kinase (ATP:dGDP) | ATP + DGDP => ADP + DGTP | cytosol | 2.7.4.6 | ndk [BSU22730] | -
GK1: Guanylate kinase (GMP:ATP) | ATP + GMP => ADP + GDP | cytosol | 2.7.4.8 | gmk [BSU15680] | -
GUAPRT: Guanine phosphoribosyltransferase | GMP + Diphosphate => Guanine + 5-Phospho-alpha-D-ribose 1-diphosphate | cytosol | 2.4.2.8, 2.4.2.7, 2.4.2.22 | hprT [BSU00680] | -
PUNP4: Purine-nucleoside phosphorylase (Deoxyguanosine) | 2-Deoxy-D-ribose 1-phosphate + Guanine => Deoxyguanosine + Phosphate | cytosol | 2.4.2.1, 2.4.2.4 | deoD [BSU19630] or pupG [BSU23490] | -
XPPT: Xanthine phosphoribosyltransferase | 5-Phospho-alpha-D-ribose 1-diphosphate + Xanthine => Diphosphate + Xanthosine 5'-phosphate | cytosol | 2.4.2.8, 2.4.2.22 | xpt [BSU22070] | - Closed in the default model.
NDPK1: Nucleoside-diphosphate kinase (ATP:GDP) | ATP + GDP => ADP + GTP | cytosol | 2.7.4.6 | ndk [BSU22730] | -
NDPK2: Nucleoside-diphosphate kinase (ATP:UDP) | ATP + UDP => ADP + UTP | cytosol | 2.7.4.6 | ndk [BSU22730] | -
PYNP2r: Pyrimidine-nucleoside phosphorylase (uracil) | Phosphate + Uridine => Alpha-D-Ribose 1-phosphate + Uracil | cytosol | 2.4.2.3, 2.4.2.2 | pdp [BSU39400] | -
DURIPP: Deoxyuridine phosphorylase | 2-Deoxy-D-ribose 1-phosphate + Uracil => Deoxyuridine + Phosphate | cytosol | 2.4.2.3, 2.4.2.1, 2.4.2.4, 2.4.2.2 | pdp [BSU39400] | -
DURIK1: Deoxyuridine kinase (ATP:Deoxyuridine) | ATP + Deoxyuridine => ADP + DUMP + H+ | cytosol | 2.7.1.145, 2.7.1.21 | tdk [BSU37060] | - Closed in the default model.
TMDS: Thymidylate synthase | DUMP + 5,10-Methylenetetrahydrofolate => 7,8-Dihydrofolate + DTMP | cytosol | 2.1.1.45 | thyA [BSU17680] or thyB [BSU21820] | -
DTMPK: DTMP kinase | ATP + DTMP => ADP + DTDP | cytosol | 2.7.4.13, 2.7.4.12, 2.7.4.9 | tmk [BSU00280] | -
NDPK4: Nucleoside-diphosphate kinase (ATP:dTDP) | ATP + DTDP => ADP + DTTP | cytosol | 2.7.4.6 | ndk [BSU22730] | -
NTD5: 5'-nucleotidase (dTMP) | DTMP + H2O => Phosphate + Thymidine | cytosol | 3.1.3.35, 3.1.3.89, 3.1.3.5 | yfkN [BSU07840] | -
TMDPP: Thymidine phosphorylase | Phosphate + Thymidine => 2-Deoxy-D-ribose 1-phosphate + Thymine | cytosol | 2.4.2.4, 2.4.2.2 | pdp [BSU39400] | -
NNATr: Nicotinate-nucleotide adenylyltransferase | ATP + H+ + Nicotinate D-ribonucleotide => Deamino-NAD+ + Diphosphate | cytosol | 2.7.7.18, 2.7.7.1 | nadD [BSU25640] | -
RNDR4: Ribonucleoside-diphosphate reductase (UDP) | Reduced thioredoxin + UDP => DUDP + H2O + Oxidized thioredoxin | cytosol | 1.17.4.1 | nrdE [BSU17380] and nrdF [BSU17390] and nrdI [BSU17370] | -
HXAND: Hypoxanthine dehydrogenase | H2O + Hypoxanthine + NAD+ => H+ + NADH + Xanthine | cytosol | 1.17.1.4 | pucC [BSU32490] or pucE [BSU32470] or pucA [BSU32510] or pucD [BSU32480] or pucB [BSU32500] | - Closed in the default model.
UMPK: UMP kinase | ATP + UMP => ADP + UDP | cytosol | 2.7.4.4, 2.7.4.22, 2.7.4.14 | cmk [BSU22890] or pyrH [BSU16510] | -
RNDR1: Ribonucleoside-diphosphate reductase (ADP) | ADP + Reduced thioredoxin => DADP + H2O + Oxidized thioredoxin | cytosol | 1.17.4.1 | nrdE [BSU17380] and nrdF [BSU17390] and nrdI [BSU17370] | -